Path2Models BMID000000141563: Lipopolysaccharide biosynthesis
Organism: Rhodospirillum centenum (strain ATCC 51521 / SW)
19 reactions and 24 genes.
The model assigns no subsystems; reactions are grouped by the KEGG pathway of their KEGG reaction, so a group may be only a fragment of its pathway. Arrows are two-way because the pipeline did not curate directions.

- sedoheptulose 7-phosphate(2-) <=> D-glycero-beta-D-manno-heptose 7-phosphate in the intracellular. D-glycero-beta-D-manno-heptose-7-phosphate aldose-ketose-isomerase (EC 5.3.1.28), encoded by RC1_0829. KEGG R05645.
- H(+) + D-glycero-beta-D-manno-heptose 1,7-bisphosphate + ADP <=> D-glycero-beta-D-manno-heptose 7-phosphate + ATP in the intracellular. ATP:D-glycero-beta-D-manno-heptose 7-phosphate 1-phosphotransferase (EC 2.7.1.167), encoded by RC1_2528. KEGG R05646.
- D-glycero-beta-D-manno-heptose 1,7-bisphosphate + H2O <=> D-glycero-beta-D-manno-heptose 1-phosphate + phosphate in the intracellular. D-glycero-beta-D-manno-heptose 1,7-bisphosphate 7-phosphohydrolase (EC 3.1.3.82), encoded by RC1_0817 or MetaCyc_GHCM_805_MONOMER. KEGG R05647.
- H(+) + D-glycero-beta-D-manno-heptose 1-phosphate + ATP <=> diphosphate(3-) + ADP-D-glycero-D-manno-heptose(2-) in the intracellular. ATP:D-glycero-beta-D-manno-heptose 1-phosphate adenylyltransferase (EC 2.7.7.70), encoded by RC1_2528 or MetaCyc_GHCM_2506_MONOMER. KEGG R05644.
- ADP-D-glycero-D-manno-heptose(2-) <=> ADP-L-glycero-beta-D-manno-heptose in the intracellular. ADP-D-glycero-D-manno-heptose 6-epimerase (EC 5.1.3.20), encoded by RC1_1901 or MetaCyc_GHCM_1881_MONOMER. KEGG R05176.
- H(+) + diphosphate(3-) + CMP-3-deoxy-D-manno-octulosonate <=> CTP(3-) + 3-deoxy-D-manno-octulosonate in the intracellular. CTP:3-deoxy-D-manno-octulosonate cytidylyltransferase (EC 2.7.7.38), encoded by RC1_3405 or MetaCyc_GHCM_3381_MONOMER. KEGG R03351.
- phosphate + 3-deoxy-D-manno-octulosonate <=> 8-phosphonato-3-deoxy-D-manno-oct-2-ulosonate(3-) + H2O in the intracellular. 3-Deoxy-D-manno-octulosonate-8-phosphate 8-phosphohydrolase (EC 3.1.3.45), no gene assigned. KEGG R03350.
- D-arabinose 5-phosphate + H2O + phosphoenolpyruvate <=> 8-phosphonato-3-deoxy-D-manno-oct-2-ulosonate(3-) + phosphate in the intracellular. phosphoenolpyruvate:D-arabinose-5-phosphate C-(1-carboxyvinyl)transferase (phosphate-hydrolysing, 2-carboxy-2-oxoethyl-forming) (EC 2.5.1.55, 4.1.2.16), encoded by RC1_0115 or MetaCyc_GHCM_105_MONOMER. KEGG R03254.
- (KDO)2-(lauroyl)-lipid IVA + holo-[acyl-carrier protein] <=> a dodecanoyl-[acp] + (KDO)2-lipid IVA in the intracellular. R05146 (EC 2.3.1.-), encoded by RC1_3612 or MetaCyc_GHCM_3587_MONOMER. KEGG R05146.
- H(+) + CMP + (KDO)2-lipid IVA <=> (KDO)-lipid IVA + CMP-3-deoxy-D-manno-octulosonate in the intracellular. CMP-3-deoxy-D-manno-oct-2-ulosonate:(KDO)-lipid IVA 3-deoxy-D-manno-oct-2-ulosonate transferase (EC 2.4.99.13), encoded by RC1_3614 or MetaCyc_GHCM_3589_MONOMER. KEGG R05074, R06285.
- H(+) + (KDO)-lipid IVA + CMP <=> lipid IVA(4-) + CMP-3-deoxy-D-manno-octulosonate in the intracellular. CMP-3-deoxy-D-manno-oct-2-ulosonate:lipid IVA 3-deoxy-D-manno-oct-2-ulosonate transferase (EC 2.4.99.12), encoded by RC1_3614 or MetaCyc_GHCM_3589_MONOMER. KEGG R04658.
- H(+) + lipid IVA(4-) + ADP <=> lipid A disaccharide + ATP in the intracellular. ATP:2,3,2',3'-tetrakis(3-hydroxytetradecanoyl)-D-glucosaminyl-beta-D-1,6-glucosaminyl-alpha-phosphate 4-O'-phosphotransferase (EC 2.7.1.130), encoded by RC1_3613 or MetaCyc_GHCM_3588_MONOMER. KEGG R04657.
- H(+) + lipid A disaccharide + UDP <=> UDP-2,3-bis(3-hydroxytetradecanoyl)-D-glucosamine(2-) + lipid X(2-) in the intracellular. UDP-2,3-bis(3-hydroxytetradecanoyl)glucosamine:2,3-bis-(3-hydroxytetradecanoyl)-alpha-D-glucosaminyl-1-phosphate 2,3-bis(3-hydroxytetradecanoyl)-glucosaminyltransferase (EC 2.4.1.182), encoded by RC1_1194 or MetaCyc_GHCM_1176_MONOMER or MetaCyc_GHCM_1899_MONOMER. KEGG R04606.
- 2 H(+) + lipid X(2-) + UMP(2-) <=> UDP-2,3-bis(3-hydroxytetradecanoyl)-D-glucosamine(2-) + H2O in the intracellular. UDP-2,3-bis[(3R)-3-hydroxymyristoyl]-alpha-D-glucosamine 2,3-bis[(3R)-3-hydroxymyristoyl]-beta-D-glucosaminyl 1-phosphate phosphohydrolase (EC 3.6.1.54), no gene assigned. KEGG R04549.
- UDP-2,3-bis(3-hydroxytetradecanoyl)-D-glucosamine(2-) + holo-[acyl-carrier protein] <=> (3R)-3-Hydroxytetradecanoyl-[acyl-carrier protein] + UDP-3-O-[(3R)-3-hydroxytetradecanoyl]-D-glucosamine(1-) in the intracellular. (3R)-3-hydroxymyristoyl-[acyl-carrier protein]:UDP-3-O-[(3R)-3-hydroxymyristoyl]-alpha-D-glucosamine N-acetyltransferase (EC 2.3.1.191), encoded by RC1_1198. KEGG R04550.
- UDP-3-O-[(3R)-3-hydroxytetradecanoyl]-N-acetyl-alpha-D-glucosamine + holo-[acyl-carrier protein] <=> (3R)-3-Hydroxytetradecanoyl-[acyl-carrier protein] + UDP-N-acetyl-alpha-D-glucosamine(2-) in the intracellular. (R)-3-Hydroxytetradecanoly-[acyl-carrier-protein]:UDP-N-acetyl-glucosamine 3-O-(3-hydroxytetradecanoyl)transferase (EC 2.3.1.129), encoded by RC1_1196. KEGG R04567.
- H2O + UDP-3-O-[(3R)-3-hydroxytetradecanoyl]-N-acetyl-alpha-D-glucosamine <=> UDP-3-O-[(3R)-3-hydroxytetradecanoyl]-D-glucosamine(1-) + acetate in the intracellular. UDP-3-O-[(3R)-3-hydroxymyristoyl]-N-acetylglucosamine amidohydrolase (EC 3.5.1.108), encoded by RC1_0605 or MetaCyc_GHCM_592_MONOMER. KEGG R04587.
- H2O + D-glycero-alpha-D-manno-heptose 1,7-bisphosphate <=> D-glycero-alpha-D-manno-heptose 1-phosphate + phosphate in the intracellular. D-glycero-alpha-D-manno-heptose 1,7-bisphosphate 7-phosphohydrolase (EC 3.1.3.83), encoded by RC1_0817. KEGG R09771.
- sedoheptulose 7-phosphate(2-) <=> D-glycero-alpha-D-manno-heptose 7-phosphate in the intracellular. D-glycero-alpha-D-manno-heptose 7-phosphate aldose-ketose-isomerase (EC 5.3.1.28), encoded by RC1_0829. KEGG R09769.